Path2Models BMID000000141221: Isoquinoline alkaloid biosynthesis
Organism: Pectobacterium carotovorum subsp. carotovorum (strain PC1)
2 reactions and 4 genes.
The model assigns no subsystems; reactions are grouped by the KEGG pathway of their KEGG reaction, so a group may be only a fragment of its pathway. Arrows are two-way because the pipeline did not curate directions.

- 2-oxoglutarate + L-tyrosine zwitterion <-> 3-(4-hydroxyphenyl)pyruvate + L-glutamate in the intracellular. L-tyrosine:2-oxoglutarate aminotransferase (EC 2.6.1.1, 2.6.1.5, 2.6.1.57, 2.6.1.9), encoded by PC1_1783 or PC1_1743 or PC1_2051 or PC1_3504.
- H(+) + H2O + dioxygen + L-tyrosine zwitterion <-> H(+) + NH4(+) + 3-(4-hydroxyphenyl)pyruvate + hydrogen peroxide in the intracellular. L-Tyrosine:oxygen oxidoreductase (deaminating) (EC 1.4.3.2), encoded by PC1_1743 or PC1_1783 or PC1_2051 or PC1_3504.

Genes: PC1_1783, PC1_1743, PC1_2051, PC1_3504